One subsystem of AGORA2 Haemophilus parainfluenzae HK262, a genome-scale metabolic model of Haemophilus parainfluenzae HK262, version 2.01: 30 reactions and 29 genes.
Reactions are grouped by the subsystem they have in other AGORA2 strains.

1. 3-deoxy-D-manno-octulosonic-acid 8-phosphate synthease, reversible, EC 2.5.1.55
   D-Arabinose 5-phosphate + Water + Phosphoenolpyruvate ⇌ 3-Deoxy-D-manno-octulosonate 8-phosphate + hydrogenphosphate  (cytoplasm)
   Genes: HMPREF1118_RS03160
   MetaNetX MNXR3176

2. 3-deoxy-manno-octulosonate-8-phosphatase, EC 3.1.3.45
   Water + 3-Deoxy-D-manno-octulosonate 8-phosphate → 3-Deoxy-D-manno-2-octulosonate + hydrogenphosphate  (cytoplasm)
   Genes: HMPREF1118_RS03080 or WP_005698574.1
   MetaNetX MNXR3175

3. 3-deoxy-manno-octulosonate cytidylyltransferase, EC 2.7.7.38
   CTP + 3-Deoxy-D-manno-2-octulosonate → CMP-3-deoxy-D-manno-octulosonate + Diphosphate  (cytoplasm)
   Genes: kdsB [WP_005697219.1] or HMPREF1118_RS08965 or HMPREF1118_RS02570 or WP_032804016.1 or WP_005698667.1 or HMPREF1118_RS06405
   MetaNetX MNXR69298

4. 3-deoxy-D-manno-octulosonic acid transferase, EC 2.4.99.13
   CMP-3-deoxy-D-manno-octulosonate + KDO-lipid IV(A) ⇌ CMP + proton + KDO(2)-lipid IV(A)  (cytoplasm)
   Genes: HMPREF1118_RS00075
   MetaNetX MNXR3620

5. Endotoxin Synthesis (lauroyl transferase), EC 2.3.1.-
   Dodecanoyl-ACP (n-C12:0ACP) + KDO(2)-lipid IV(A) → acyl carrier protein + KDO(2)-lipid IV(A) with laurate  (cytoplasm)
   Genes: I6H57_RS02620 [WP_005695768.1] or HMPREF1118_RS02135 or HMPREF1118_RS02220
   MetaNetX MNXR37169

6. Endotoxin Synthesis (myristoyl transferase), EC 2.3.1.-
   KDO(2)-lipid IV(A) with laurate + Myristoyl-ACP (n-C14:0ACP) → acyl carrier protein + KDO(2)-lipid (A)  (cytoplasm)
   Genes: WP_005698743.1
   MetaNetX MNXR26675

7. heptosyltransferase I (LPS core synthesis), EC 2.4.1.-
   ADP-L-glycero-D-manno-heptose + KDO(2)-lipid (A) → ADP + proton + heptosyl-kdo2-lipidA  (cytoplasm)
   Genes: HMPREF1118_RS01735
   MetaNetX MNXR2941

8. heptosyltransferase II (LPS core synthesis), EC 2.4.1.-
   ADP-L-glycero-D-manno-heptose + heptosyl-kdo2-lipidA → ADP + proton + heptosyl-heptosyl-kdo2-lipidA  (cytoplasm)
   Genes: HMPREF1118_RS08595 or HMPREF1118_RS04960 or HMPREF1118_RS01720
   MetaNetX MNXR2942

9. LPS heptose kinase I (LPS core synthesis), EC 2.7.1.166
   ATP + heptosyl-heptosyl-kdo2-lipidA → ADP + proton + phospho-heptosyl-heptosyl-kdo2-lipidA  (cytoplasm)
   MetaNetX MNXR69227

10. heptosyltransferase III (LPS core synthesis), EC 2.4.1.-
   ADP-L-glycero-D-manno-heptose + phospho-heptosyl-heptosyl-kdo2-lipidA → ADP + proton + heptosyl-phospho-heptosyl-heptosyl-kdo2-lipidA  (cytoplasm)
   MetaNetX MNXR83108

11. LPS heptose kinase II (LPS core synthesis), EC 2.7.1.167
   ATP + heptosyl-phospho-heptosyl-heptosyl-kdo2-lipidA → ADP + proton + phospho-heptosyl-phospho-heptosyl-heptosyl-kdo2-lipidA  (cytoplasm)
   MetaNetX MNXR69228

12. 3-deoxy-D-manno-octulosonic acid transferase III (LPS core biosynthesis), EC 2.4.99.12
   CMP-3-deoxy-D-manno-octulosonate + phospho-heptosyl-phospho-heptosyl-heptosyl-kdo2-lipidA → CMP + proton + kdo-phospho-heptosyl-phospho-heptosyl-heptosyl-kdo2-lipidA  (cytoplasm)
   MetaNetX MNXR69478

13. rhamnosyltransferase I (LPS core biosynthesis), EC 2.4.1.-
   dTDP-L-rhamnose + kdo-phospho-heptosyl-phospho-heptosyl-heptosyl-kdo2-lipidA → dTDP + proton + inner core oligosaccharide lipid A (E coli)  (cytoplasm)
   MetaNetX MNXR94267

14. glucosyltransferase I (LPS core synthesis), EC 2.4.1.-
   inner core oligosaccharide lipid A (E coli) + UDPglucose → glucosyl-inner core oligosaccharide lipid A + proton + UDP  (cytoplasm)
   MetaNetX MNXR94192

15. galactosyltransferase I (LPS core synthesis), EC 2.4.1.-
   glucosyl-inner core oligosaccharide lipid A + UDPglucose → galactosyl-glucosyl-inner core oligosaccharide lipid A + proton + UDP  (cytoplasm)
   MetaNetX MNXR69104

16. glucosyltransferase II (LPS core synthesis), EC 2.4.1.-
   galactosyl-glucosyl-inner core oligosaccharide lipid A + UDPglucose → glucosyl-galactosyl-glucosyl-inner core oligosaccharide lipid A + proton + UDP  (cytoplasm)
   MetaNetX MNXR69158

17. glucosyltransferase III (LPS core synthesis), EC 2.4.1.-
   glucosyl-galactosyl-glucosyl-inner core oligosaccharide lipid A + UDPglucose → glucosyl-glucosyl-galactosyl-glucosyl-inner core oligosaccharide lipid A + proton + UDP  (cytoplasm)
   MetaNetX MNXR69159

18. heptosyltransferase IV (LPS core synthesis), EC 2.4.1.56
   ADP-L-glycero-D-manno-heptose + glucosyl-glucosyl-galactosyl-glucosyl-inner core oligosaccharide lipid A → ADP + core oligosaccharide lipid A + proton  (cytoplasm)
   MetaNetX MNXR83109

19. 3-deoxy-D-manno-octulosonic acid transferase, EC 2.4.99.12
   CMP-3-deoxy-D-manno-octulosonate + 2,3,23-Tetrakis(beta-hydroxymyristoyl)-D-glucosaminyl-1,6-beta-D-glucosamine 1,4-bisphosphate → CMP + proton + KDO-lipid IV(A)  (cytoplasm)
   Genes: HMPREF1118_RS00075
   MetaNetX MNXR3619

20. sedoheptulose 7-phosphate isomerase (reversible), EC 5.3.1.-
   Sedoheptulose 7-phosphate ⇌ D-Glycero-D-manno-heptose 7-phosphate  (cytoplasm)
   MetaNetX MNXR19002

21. D-glycero-D-manno-heptose 7-phosphate kinase, EC 2.7.1.167, 2.7.7.70
   ATP + D-Glycero-D-manno-heptose 7-phosphate → ADP + D-Glycero-D-manno-heptose 1,7-bisphosphate + proton  (cytoplasm)
   MetaNetX MNXR58824

22. D-glycero-D-manno-heptose 1,7-bisphosphate phosphatase, EC 3.1.3.82, 3.1.3.83
   D-Glycero-D-manno-heptose 1,7-bisphosphate + Water → D-Glycero-D-manno-heptose 1-phosphate + hydrogenphosphate  (cytoplasm)
   Genes: HMPREF1118_RS07985
   MetaNetX MNXR2786

23. D-glycero-D-manno-hepose 1-phosphate adenyltransferase, EC 2.7.1.167, 2.7.7.70
   ATP + D-Glycero-D-manno-heptose 1-phosphate + proton → ADP-D-glycero-D-manno-heptose + Diphosphate  (cytoplasm)
   MetaNetX MNXR74523

24. ADP-D-glycero-D-manno-heptose epimerase, EC 5.1.3.20
   ADP-D-glycero-D-manno-heptose → ADP-L-glycero-D-manno-heptose  (cytoplasm)
   Genes: HMPREF1118_RS01715
   MetaNetX MNXR74422

25. dTDP-4-dehydrorhamnose reductase, reversible, EC 1.1.1.133
   dTDP-4-dehydro-6-deoxy-L-mannose(2-) + proton + Nicotinamide adenine dinucleotide phosphate - reduced ⇌ dTDP-L-rhamnose + Nicotinamide adenine dinucleotide phosphate  (cytoplasm)
   MetaNetX MNXR69950

26. UDP-3-O-acetylglucosamine deacetylase, EC 3.5.1.108
   Water + UDP-3-O-(3-hydroxytetradecanoyl)-N-acetylglucosamine → Acetate + UDP-3-O-(3-hydroxytetradecanoyl)-D-glucosamine  (cytoplasm)
   Genes: HMPREF1118_RS06855 or WP_005697737.1
   MetaNetX MNXR56025

27. UDP-3-O-(3-hydroxymyristoyl)glucosamine acyltransferase, EC 2.3.1.191
   (R)-3-Hydroxytetradecanoyl-[acyl-carrier protein] + UDP-3-O-(3-hydroxytetradecanoyl)-D-glucosamine → acyl carrier protein + proton + UDP-2,3-bis(3-hydroxytetradecanoyl)glucosamine  (cytoplasm)
   Genes: HMPREF1118_RS02550
   MetaNetX MNXR38093

28. Lipid A disaccaride synthase, EC 2.4.1.182
   2,3-Bis(3-hydroxytetradecanoyl)-beta-D-glucosaminyl 1-phosphate + UDP-2,3-bis(3-hydroxytetradecanoyl)glucosamine → proton + Lipid A Disaccharide + UDP  (cytoplasm)
   Genes: WP_005698622.1 or HMPREF1118_RS02535
   MetaNetX MNXR55674

29. Tetraacyldisaccharide 4kinase, EC 2.7.1.130
   ATP + Lipid A Disaccharide → ADP + proton + 2,3,23-Tetrakis(beta-hydroxymyristoyl)-D-glucosaminyl-1,6-beta-D-glucosamine 1,4-bisphosphate  (cytoplasm)
   Genes: HMPREF1118_RS08975 or WP_005697228.1
   MetaNetX MNXR5010

30. UDP-sugar hydrolase, EC 3.6.1.45
   Water + UDP-2,3-bis(3-hydroxytetradecanoyl)glucosamine → 2 proton + 2,3-Bis(3-hydroxytetradecanoyl)-beta-D-glucosaminyl 1-phosphate + UMP  (cytoplasm)
   Genes: WP_005697334.1 or HMPREF1118_RS08485
   MetaNetX MNXR5314

Subsystem: Lipopolysaccharide biosynthesis